Bacillus anthracis str. 'Ames Ancestor' SEED model (ModelSEED/ProjectNotebooks): Pterin biosynthesis
Organism: Bacillus anthracis str. 'Ames Ancestor'
7 reactions and 3 genes.

reaction | equation | compartment | EC | gene rule | PMID
GTP 7,8-8,9-dihydrolase | H2O + GTP => Formamidopyrimidine nucleoside triphosphate | cytosol | 3.5.4.16 | peg.1718 | -
Formamidopyrimidine nucleoside triphosphate 7,8-8,9-dihydrolase | H2O + Formamidopyrimidine nucleoside triphosphate <=> Formate + H+ + 2,5-Diaminopyrimidine nucleoside triphosphate | cytosol | 3.5.4.16 | peg.1718 | -
GTP 7,8-8,9-dihydrolase | 2,5-Diaminopyrimidine nucleoside triphosphate <=> 2,5-Diamino-6-(5'-triphosphoryl-3',4'-trihydroxy-2'-oxopentyl)- amino-4-oxopyrimidine | cytosol | 3.5.4.16 | peg.1718 | -
2-Amino-4-hydroxy-6-(erythro-1,2,3-trihydroxypropyl) | 2,5-Diamino-6-(5'-triphosphoryl-3',4'-trihydroxy-2'-oxopentyl)- amino-4-oxopyrimidine => H2O + 7,8-Dihydroneopterin 3'-triphosphate | cytosol | 3.5.4.16 | peg.1718 | -
4a-hydroxytetrahydrobiopterin hydro-lyase | 4a-Hydroxytetrahydrobiopterin <=> H2O + Dihydrobiopterin | cytosol | 4.2.1.96 | peg.4541 | -
NADH:6,7-dihydropteridine oxidoreductase | NADH + H+ + Dihydrobiopterin <=> NAD + Tetrahydrobiopterin | cytosol | 1.5.1.34 | peg.3400 | -
NADPH:6,7-dihydropteridine oxidoreductase | NADPH + H+ + Dihydrobiopterin <=> NADP + Tetrahydrobiopterin | cytosol | 1.5.1.34 | peg.3400 | -